Phosphatidylcholine/Phosphatidylethanolamine Biosynthesis PC(20:5(5Z,8Z,11Z,14Z,17Z)/20:5(5Z,8Z,11Z,14Z,17Z)) | PE(20:5(5Z,8Z,11Z,14Z,17Z)/20:5(5Z,8Z,11Z,14Z,17Z)) (SMP0100274, PW101301)

Organism: Caenorhabditis elegans
Category: Metabolite Pathway / Metabolic

Summary:
Phosphatidylcholines (PC) are a class of phospholipids that incorporate a phosphocholine headgroup into a diacylglycerol backbone. They are the most abundant phospholipid in eukaryotic cell membranes and has both structural and signalling roles. In eukaryotes, there exist two phosphatidylcholine biosynthesis pathways: the Kennedy pathway and the methylation pathway. The Kennedy pathway begins with the direct phosphorylation of free choline into phosphocholine followed by conversion into CDP-choline and subsequently phosphatidylcholine. It is the major synthesis route in animals. In the visualization, all enzymes that are dark green in colour are membrane-localized. The first reaction of the Kennedy pathway involves the cytosol-localized enzyme choline/ethanolamine kinase catalyzing the conversion of choline into phosphocholine. Second, choline-phosphate cytidylyltransferase, localized to the endoplasmic reticulum membrane, catalyzes the conversion of phosphocholine to CDP-choline. Last, choline/ethanolaminephosphotransferase catalyzes phosphatidylcholine biosynthesis from CDP-choline. It requires either magnesium or manganese ions as cofactors. A parallel Kennedy pathway forms phosphatidylethanolamine from ethanolamine. Phosphatidylethanolamines (PE) are a class of phospholipids that incorporate a phosphoric acid headgroup into a diacylglycerol backbone. They are the second most abundant phospholipid in eukaryotic cell membranes, and contrary to phosphatidylcholine, they are concentrated with phosphatidylserine in the cell membrane's inner leaflet. Phosphatidylethanolamine is also synthesized from phosphatidylserine at the mitochondrial inner membrane by phosphatidylserine decarboxylase. Phosphatidylserine, itself, is synthesized using a base-exchange reaction with phosphatidylcholine. This reaction is catalyzed by phosphatidylserine synthase which is located in the endoplasmic reticulum membrane.

Proteins:
PhosphatidylSerine SYnthase (pssy-1, Q09643); Phosphocholine CYtidylylTransferase (pcyt-2.1, X5LPX5); Putative choline-phosphate cytidylyltransferase (pcyt-1, P49583); Phosphatidylserine decarboxylase proenzyme, mitochondrial (psd-1, Q10949); Choline/EthanolaminePhosphoTransferase (cept-1, G5EC09); Putative choline kinase B3 (ckb-3, P46560)

Metabolites:
Adenosine diphosphate; Adenosine triphosphate; CDP-Choline; CDP-Ethanolamine; Carbon dioxide; Choline; Cytidine monophosphate; Cytidine triphosphate; DG(20:5(5Z,8Z,11Z,14Z,17Z)/20:5(5Z,8Z,11Z,14Z,17Z)/0:0); Ethanolamine; Hydrogen Ion; L-Serine; O-Phosphoethanolamine; PC(20:5(5Z,8Z,11Z,14Z,17Z)/20:5(5Z,8Z,11Z,14Z,17Z)); PE(20:5(5Z,8Z,11Z,14Z,17Z)/20:5(5Z,8Z,11Z,14Z,17Z)); PS(20:5(5Z,8Z,11Z,14Z,17Z)/20:5(5Z,8Z,11Z,14Z,17Z)); Phosphorylcholine; Pyrophosphate

Reactions:
1. Ethanolamine + Adenosine triphosphate => Adenosine diphosphate + Hydrogen Ion + O-Phosphoethanolamine; enzyme: Putative choline kinase B3 (ckb-3); EC 2.7.1.82
2. Cytidine triphosphate + O-Phosphoethanolamine => CDP-Ethanolamine + Pyrophosphate; enzyme: Phosphocholine CYtidylylTransferase (pcyt-2.1); EC 2.7.7.14
3. CDP-Ethanolamine + DG(20:5(5Z,8Z,11Z,14Z,17Z)/20:5(5Z,8Z,11Z,14Z,17Z)/0:0) => Cytidine monophosphate + PE(20:5(5Z,8Z,11Z,14Z,17Z)/20:5(5Z,8Z,11Z,14Z,17Z)); enzyme: Choline/EthanolaminePhosphoTransferase (cept-1)
4. Transport: PE(20:5(5Z,8Z,11Z,14Z,17Z)/20:5(5Z,8Z,11Z,14Z,17Z)) [Endoplasmic Reticulum Membrane] => PE(20:5(5Z,8Z,11Z,14Z,17Z)/20:5(5Z,8Z,11Z,14Z,17Z)) [Mitochondrial Inner Membrane]
5. Transport: PS(20:5(5Z,8Z,11Z,14Z,17Z)/20:5(5Z,8Z,11Z,14Z,17Z)) [Endoplasmic Reticulum Membrane] => PS(20:5(5Z,8Z,11Z,14Z,17Z)/20:5(5Z,8Z,11Z,14Z,17Z)) [Mitochondrial Inner Membrane]
6. PS(20:5(5Z,8Z,11Z,14Z,17Z)/20:5(5Z,8Z,11Z,14Z,17Z)) => Carbon dioxide + PE(20:5(5Z,8Z,11Z,14Z,17Z)/20:5(5Z,8Z,11Z,14Z,17Z)); enzyme: Phosphatidylserine decarboxylase proenzyme, mitochondrial (psd-1)
7. Choline + Adenosine triphosphate => Adenosine diphosphate + Phosphorylcholine; enzyme: Putative choline kinase B3 (ckb-3)
8. Cytidine triphosphate + Phosphorylcholine => CDP-Choline + Pyrophosphate; enzyme: Putative choline-phosphate cytidylyltransferase (pcyt-1); EC 2.7.7.15
9. CDP-Choline + DG(20:5(5Z,8Z,11Z,14Z,17Z)/20:5(5Z,8Z,11Z,14Z,17Z)/0:0) => Cytidine monophosphate + Hydrogen Ion + PC(20:5(5Z,8Z,11Z,14Z,17Z)/20:5(5Z,8Z,11Z,14Z,17Z)); enzyme: Choline/EthanolaminePhosphoTransferase (cept-1)
10. L-Serine + PC(20:5(5Z,8Z,11Z,14Z,17Z)/20:5(5Z,8Z,11Z,14Z,17Z)) => PS(20:5(5Z,8Z,11Z,14Z,17Z)/20:5(5Z,8Z,11Z,14Z,17Z)) + Choline; enzyme: PhosphatidylSerine SYnthase (pssy-1); EC 2.7.8.-

References:
PMID 28978773, PMID 26121959, PMID 9851916, PMID 12758145